blankName (saracardoso/Metabolic_Models): Fatty acid activation (cytosolic)
Organism: Homo sapiens
67 reactions and 17 genes.

1. MAR00156, EC 6.2.1.2
   AMP + butyryl-CoA + PPi <-> ATP + butyrate + CoA  (cytosol)
   Genes: ACSM3 or ACSM2B or ACSM1 or ACSM5 or ACSM2A or ACSM4

2. MAR00165, EC 6.2.1.2
   AMP + pentanoyl-CoA + PPi <-> ATP + CoA + valeric acid  (cytosol)
   Genes: ACSM3 or ACSM2B or ACSM1 or ACSM5 or ACSM2A or ACSM4

3. MAR00168, EC 6.2.1.2
   AMP + hexanoyl-CoA + PPi <-> ATP + CoA + hexanoic acid  (cytosol)
   Genes: ACSM3 or ACSM2B or ACSM1 or ACSM5 or ACSM2A or ACSM4

4. MAR00171, EC 6.2.1.2
   AMP + heptanoyl-CoA + PPi -> ATP + CoA + heptylic acid  (cytosol)
   Genes: ACSM3 or ACSM2B or ACSM1 or ACSM5 or ACSM2A or ACSM4 Closed in the default model.

5. MAR00174, EC 6.2.1.2
   AMP + octanoyl-CoA + PPi <-> ATP + CoA + octanoic acid  (cytosol)
   Genes: ACSM3 or ACSM2B or ACSM1 or ACSM5 or ACSM2A or ACSM4

6. MAR00177, EC 6.2.1.2
   AMP + nonanoyl-CoA + PPi -> ATP + CoA + nonanoic acid  (cytosol)
   Genes: ACSM3 or ACSM2B or ACSM1 or ACSM5 or ACSM2A or ACSM4 Closed in the default model.

7. MAR00180, EC 6.2.1.2
   AMP + decanoyl-CoA + PPi <-> ATP + CoA + decanoic acid  (cytosol)
   Genes: ACSM3 or ACSM2B or ACSM1 or ACSM5 or ACSM2A or ACSM4

8. MAR00184, EC 6.2.1.2
   AMP + PPi + undecanoyl-CoA -> ATP + CoA + undecylic acid  (cytosol)
   Genes: ACSM3 or ACSM2B or ACSM1 or ACSM5 or ACSM2A or ACSM4 Closed in the default model.

9. MAR00188, EC 6.2.1.3
   AMP + lauroyl-CoA + PPi -> ATP + CoA + lauric acid  (cytosol)
   Genes: ACSL4 or ACSBG1 or ACSL3 or ACSBG2 or SLC27A2 or ACSL1 or ACSL6 or ACSL5 or MEIKIN Closed in the default model.

10. MAR00192, EC 6.2.1.3
   AMP + PPi + tridecanoyl-CoA <-> ATP + CoA + tridecylic acid  (cytosol)
   Genes: ACSL4 or ACSBG1 or ACSL3 or ACSBG2 or SLC27A2 or ACSL1 or ACSL6 or ACSL5 or MEIKIN

11. MAR00196, EC 6.2.1.3
   AMP + myristoyl-CoA + PPi <-> ATP + CoA + myristic acid  (cytosol)
   Genes: ACSL4 or ACSBG1 or ACSL3 or ACSBG2 or SLC27A2 or ACSL1 or ACSL6 or ACSL5 or MEIKIN

12. MAR00200, EC 6.2.1.3
   (9E)-tetradecenoic acid + ATP + CoA <-> (9E)-tetradecenoyl-CoA + AMP + PPi  (cytosol)
   Genes: ACSL4 or ACSBG1 or ACSL3 or ACSBG2 or SLC27A2 or ACSL1 or ACSL6 or ACSL5 or MEIKIN

13. MAR00204, EC 6.2.1.3
   (7Z)-tetradecenoic acid + ATP + CoA <-> (7Z)-tetradecenoyl-CoA + AMP + PPi  (cytosol)
   Genes: ACSL4 or ACSBG1 or ACSL3 or ACSBG2 or SLC27A2 or ACSL1 or ACSL6 or ACSL5 or MEIKIN

14. MAR00209, EC 6.2.1.3
   5-tetradecenoyl-CoA + AMP + PPi <-> ATP + CoA + physeteric acid  (cytosol)
   Genes: ACSL4 or ACSBG1 or ACSL3 or ACSBG2 or SLC27A2 or ACSL1 or ACSL6 or ACSL5 or MEIKIN

15. MAR00213, EC 6.2.1.3
   AMP + pentadecanoyl-CoA + PPi <-> ATP + CoA + pentadecylic acid  (cytosol)
   Genes: ACSL4 or ACSBG1 or ACSL3 or ACSBG2 or SLC27A2 or ACSL1 or ACSL6 or ACSL5 or MEIKIN

16. MAR00217, EC 6.2.1.3
   AMP + palmitoyl-CoA + PPi <-> ATP + CoA + palmitate  (cytosol)
   Genes: ACSL4 or ACSBG1 or ACSL3 or ACSBG2 or SLC27A2 or ACSL1 or ACSL6 or ACSL5 or MEIKIN
   Evidence: PMID 8584017, 10548543, 17379924, 17681178, 10548543

17. MAR00226, EC 6.2.1.3
   AMP + palmitoleoyl-CoA + PPi -> ATP + CoA + palmitolate  (cytosol)
   Genes: ACSL4 or ACSBG1 or ACSL3 or ACSBG2 or SLC27A2 or ACSL1 or ACSL6 or ACSL5 or MEIKIN
   Evidence: PMID 8584017, 9784915, 10479480 Closed in the default model.

18. MAR00233, EC 6.2.1.3
   7-hexadecenoyl-CoA + AMP + PPi <-> 7-palmitoleic acid + ATP + CoA  (cytosol)
   Genes: ACSL4 or ACSBG1 or ACSL3 or ACSBG2 or SLC27A2 or ACSL1 or ACSL6 or ACSL5 or MEIKIN

19. MAR00237, EC 6.2.1.3
   AMP + heptadecanoyl-CoA + PPi <-> ATP + CoA + margaric acid  (cytosol)
   Genes: ACSL4 or ACSBG1 or ACSL3 or ACSBG2 or SLC27A2 or ACSL1 or ACSL6 or ACSL5 or MEIKIN

20. MAR00241, EC 6.2.1.3
   (10Z)-heptadecenoic acid + ATP + CoA <-> (10Z)-heptadecenoyl-CoA + AMP + PPi  (cytosol)
   Genes: ACSL4 or ACSBG1 or ACSL3 or ACSBG2 or SLC27A2 or ACSL1 or ACSL6 or ACSL5 or MEIKIN

21. MAR00245, EC 6.2.1.3
   9-heptadecenoyl-CoA + AMP + PPi <-> 9-heptadecylenic acid + ATP + CoA  (cytosol)
   Genes: ACSL4 or ACSBG1 or ACSL3 or ACSBG2 or SLC27A2 or ACSL1 or ACSL6 or ACSL5 or MEIKIN

22. MAR00249, EC 6.2.1.3
   AMP + PPi + stearoyl-CoA <-> ATP + CoA + stearate  (cytosol)
   Genes: ACSL4 or ACSBG1 or ACOT2 or ACSL3 or ACSBG2 or SLC27A2 or ACSL1 or ACSL6 or ACOT4 or ACSL5 or MEIKIN
   Evidence: PMID 8584017

23. MAR00255, EC 6.2.1.3
   (13Z)-octadecenoic acid + ATP + CoA <-> (13Z)-octadecenoyl-CoA + AMP + PPi  (cytosol)
   Genes: ACSL4 or ACSBG1 or ACSL3 or ACSBG2 or SLC27A2 or ACSL1 or ACSL6 or ACSL5 or MEIKIN

24. MAR00271, EC 6.2.1.3
   (13Z)-octadecenoyl-CoA + AMP + PPi <-> (7Z)-octadecenoic acid + ATP + CoA  (cytosol)
   Genes: ACSL4 or ACSBG1 or ACSL3 or ACSBG2 or SLC27A2 or ACSL1 or ACSL6 or ACSL5 or MEIKIN

25. MAR00259, EC 6.2.1.3
   AMP + cis-vaccenoyl-CoA + PPi <-> ATP + cis-vaccenic acid + CoA  (cytosol)
   Genes: ACSL4 or ACSBG1 or ACSL3 or ACSBG2 or SLC27A2 or ACSL1 or ACSL6 or ACSL5 or MEIKIN

26. MAR00263, EC 6.2.1.3
   ATP + CoA + oleate -> AMP + oleoyl-CoA + PPi  (cytosol)
   Genes: ACSL4 or ACSBG1 or ACSL3 or ACSBG2 or SLC27A2 or ACSL1 or ACSL6 or ACSL5 or MEIKIN
   Evidence: PMID 8584017 Closed in the default model.

27. MAR00267, EC 6.2.1.3
   (9E)-octadecenoyl-CoA + AMP + PPi -> ATP + CoA + elaidate  (cytosol)
   Genes: ACSL4 or ACSBG1 or ACSL3 or ACSBG2 or SLC27A2 or ACSL1 or ACSL6 or ACSL5 or MEIKIN Closed in the default model.

28. MAR00275, EC 6.2.1.3
   (6Z,9Z)-octadecadienoic acid + ATP + CoA <-> (6Z,9Z)-octadecadienoyl-CoA + AMP + PPi  (cytosol)
   Genes: ACSL4 or ACSBG1 or ACSL3 or ACSBG2 or SLC27A2 or ACSL1 or ACSL6 or ACSL5 or MEIKIN

29. MAR00279, EC 6.2.1.3
   AMP + nonadecanoyl-CoA + PPi <-> ATP + CoA + nonadecylic acid  (cytosol)
   Genes: ACSL4 or ACSBG1 or ACSL3 or ACSBG2 or SLC27A2 or ACSL1 or ACSL6 or ACSL5 or MEIKIN

30. MAR00283, EC 6.2.1.3
   AMP + eicosanoyl-CoA + PPi <-> ATP + CoA + eicosanoate  (cytosol)
   Genes: ACSL4 or ACSBG1 or ACSL3 or ACSBG2 or SLC27A2 or ACSL1 or ACSL6 or ACSL5 or MEIKIN

31. MAR00289, EC 6.2.1.3
   (13Z)-eicosenoic acid + ATP + CoA <-> (13Z)-eicosenoyl-CoA + AMP + PPi  (cytosol)
   Genes: ACSL4 or ACSBG1 or ACSL3 or ACSBG2 or SLC27A2 or ACSL1 or ACSL6 or ACSL5 or MEIKIN

32. MAR00293, EC 6.2.1.3
   (11Z)-eicosenoyl-CoA + AMP + PPi <-> ATP + cis-gondoic acid + CoA  (cytosol)
   Genes: ACSL4 or ACSBG1 or ACSL3 or ACSBG2 or SLC27A2 or ACSL1 or ACSL6 or ACSL5 or MEIKIN

33. MAR00297, EC 6.2.1.3
   9-eicosenoic acid + ATP + CoA <-> 9-eicosenoyl-CoA + AMP + PPi  (cytosol)
   Genes: ACSL4 or ACSBG1 or ACSL3 or ACSBG2 or SLC27A2 or ACSL1 or ACSL6 or ACSL5 or MEIKIN

34. MAR00301, EC 6.2.1.3
   (8Z,11Z)-eicosadienoyl-CoA + AMP + PPi <-> 8,11-eicosadienoic acid + ATP + CoA  (cytosol)
   Genes: ACSL4 or ACSBG1 or ACSL3 or ACSBG2 or SLC27A2 or ACSL1 or ACSL6 or ACSL5 or MEIKIN

35. MAR00305, EC 6.2.1.3
   (5Z,8Z,11Z)-eicosatrienoyl-CoA + AMP + PPi <-> ATP + CoA + mead acid  (cytosol)
   Genes: ACSL4 or ACSBG1 or ACSL3 or ACSBG2 or SLC27A2 or ACSL1 or ACSL6 or ACSL5 or MEIKIN

36. MAR00309, EC 6.2.1.3
   AMP + heneicosanoyl-CoA + PPi <-> ATP + CoA + henicosanoic acid  (cytosol)
   Genes: ACSL4 or ACSBG1 or ACSL3 or ACSBG2 or SLC27A2 or ACSL1 or ACSL6 or ACSL5 or MEIKIN

37. MAR00313, EC 6.2.1.3
   AMP + docosanoyl-CoA + PPi <-> ATP + behenic acid + CoA  (cytosol)
   Genes: ACSL4 or ACSBG1 or ACSL3 or ACSBG2 or SLC27A2 or ACSL1 or ACSL6 or ACSL5 or MEIKIN

38. MAR00319, EC 6.2.1.3
   (13Z)-docosenoyl-CoA + AMP + PPi <-> ATP + cis-erucic acid + CoA  (cytosol)
   Genes: ACSL4 or ACSBG1 or ACSL3 or ACSBG2 or SLC27A2 or ACSL1 or ACSL6 or ACSL5 or MEIKIN

39. MAR00323, EC 6.2.1.3
   (11Z)-docosenoyl-CoA + AMP + PPi -> ATP + cis-cetoleic acid + CoA  (cytosol)
   Genes: ACSL4 or ACSBG1 or ACSL3 or ACSBG2 or SLC27A2 or ACSL1 or ACSL6 or ACSL5 or MEIKIN Closed in the default model.

40. MAR00327, EC 6.2.1.3
   AMP + PPi + tricosanoyl-CoA -> ATP + CoA + tricosanoic acid  (cytosol)
   Genes: ACSL4 or ACSBG1 or ACSL3 or ACSBG2 or SLC27A2 or ACSL1 or ACSL6 or ACSL5 or MEIKIN Closed in the default model.

41. MAR00331, EC 6.2.1.3
   AMP + PPi + tetracosanoyl-CoA <-> ATP + CoA + lignocerate  (cytosol)
   Genes: ACSL4 or ACSBG1 or ACSL3 or ACSBG2 or SLC27A2 or ACSL1 or ACSL6 or ACSL5 or MEIKIN

42. MAR00337, EC 6.2.1.3
   (15Z)-tetracosenoyl-CoA + AMP + PPi <-> ATP + CoA + nervonic acid  (cytosol)
   Genes: ACSL4 or ACSBG1 or ACSL3 or ACSBG2 or SLC27A2 or ACSL1 or ACSL6 or ACSL5 or MEIKIN

43. MAR00341, EC 6.2.1.3
   AMP + hexacosanoyl-CoA + PPi <-> ATP + cerotic acid + CoA  (cytosol)
   Genes: ACSL4 or ACSBG1 or ACSL3 or ACSBG2 or SLC27A2 or ACSL1 or ACSL6 or ACSL5 or MEIKIN

44. MAR00345, EC 6.2.1.3
   AMP + hexacosenoyl-CoA + PPi <-> ATP + CoA + ximenic acid  (cytosol)
   Genes: ACSL4 or ACSBG1 or ACSL3 or ACSBG2 or SLC27A2 or ACSL1 or ACSL6 or ACSL5 or MEIKIN

45. MAR00349, EC 6.2.1.3
   AMP + linolenoyl-CoA + PPi <-> ATP + CoA + linolenate  (cytosol)
   Genes: ACSL4 or ACSBG1 or ACSL3 or ACSBG2 or SLC27A2 or ACSL1 or ACSL6 or ACSL5 or MEIKIN

46. MAR00353, EC 6.2.1.3
   (6Z,9Z,12Z,15Z)-octadecatetraenoyl-CoA + AMP + PPi <-> ATP + CoA + stearidonic acid  (cytosol)
   Genes: ACSL4 or ACSBG1 or ACSL3 or ACSBG2 or SLC27A2 or ACSL1 or ACSL6 or ACSL5 or MEIKIN

47. MAR00357, EC 6.2.1.3
   (8Z,11Z,14Z,17Z)-eicosatetraenoyl-CoA + AMP + PPi <-> ATP + CoA + omega-3-arachidonic acid  (cytosol)
   Genes: ACSL4 or ACSBG1 or ACSL3 or ACSBG2 or SLC27A2 or ACSL1 or ACSL6 or ACSL5 or MEIKIN

48. MAR00361, EC 6.2.1.3
   (5Z,8Z,11Z,14Z,17Z)-eicosapentaenoyl-CoA + AMP + PPi -> ATP + CoA + EPA  (cytosol)
   Genes: ACSL4 or ACSBG1 or ACSL3 or ACSBG2 or SLC27A2 or ACSL1 or ACSL6 or ACSL5 or MEIKIN
   Evidence: PMID 10479480, 9784915, 10479480, 9784915 Closed in the default model.

49. MAR00365, EC 6.2.1.3
   (7Z,10Z,13Z,16Z,19Z)-docosapentaenoyl-CoA + AMP + PPi <-> ATP + CoA + DPA  (cytosol)
   Genes: ACSL4 or ACSBG1 or ACSL3 or ACSBG2 or SLC27A2 or ACSL1 or ACSL6 or ACSL5 or MEIKIN

50. MAR00369, EC 6.2.1.3
   (9Z,12Z,15Z,18Z,21Z)-TPA + ATP + CoA <-> (9Z,12Z,15Z,18Z,21Z)-tetracosapentaenoyl-CoA + AMP + PPi  (cytosol)
   Genes: ACSL4 or ACSBG1 or ACSL3 or ACSBG2 or SLC27A2 or ACSL1 or ACSL6 or ACSL5 or MEIKIN

51. MAR00373, EC 6.2.1.3
   (6Z,9Z,12Z,15Z,18Z,21Z)-THA + ATP + CoA <-> (6Z,9Z,12Z,15Z,18Z,21Z)-tetracosahexaenoyl-CoA + AMP + PPi  (cytosol)
   Genes: ACSL4 or ACSBG1 or ACSL3 or ACSBG2 or SLC27A2 or ACSL1 or ACSL6 or ACSL5 or MEIKIN
   Evidence: PMID 9784915, 9784915

52. MAR00377, EC 6.2.1.3
   (4Z,7Z,10Z,13Z,16Z,19Z)-docosahexaenoyl-CoA + AMP + PPi <-> ATP + CoA + DHA  (cytosol)
   Genes: ACSL4 or ACSBG1 or ACSL3 or ACSBG2 or SLC27A2 or ACSL1 or ACSL6 or ACSL5 or MEIKIN

53. MAR00381, EC 6.2.1.3
   (11Z,14Z,17Z)-eicosatrienoic acid + ATP + CoA <-> (11Z,14Z,17Z)-eicosatrienoyl-CoA + AMP + PPi  (cytosol)
   Genes: ACSL4 or ACSBG1 or ACSL3 or ACSBG2 or SLC27A2 or ACSL1 or ACSL6 or ACSL5 or MEIKIN

54. MAR00385, EC 6.2.1.3
   13,16,19-docosatrienoic acid + ATP + CoA -> 13,16,19-docosatrienoyl-CoA + AMP + PPi  (cytosol)
   Genes: ACSL4 or ACSBG1 or ACSL3 or ACSBG2 or SLC27A2 or ACSL1 or ACSL6 or ACSL5 or MEIKIN Closed in the default model.

55. MAR00389, EC 6.2.1.3
   10,13,16,19-docosatetraenoic acid + ATP + CoA <-> 10,13,16,19-docosatetraenoyl-CoA + AMP + PPi  (cytosol)
   Genes: ACSL4 or ACSBG1 or ACSL3 or ACSBG2 or SLC27A2 or ACSL1 or ACSL6 or ACSL5 or MEIKIN

56. MAR00393, EC 6.2.1.3
   12,15,18,21-tetracosatetraenoic acid + ATP + CoA -> 12,15,18,21-tetracosatetraenoyl-CoA + AMP + PPi  (cytosol)
   Genes: ACSL4 or ACSBG1 or ACSL3 or ACSBG2 or SLC27A2 or ACSL1 or ACSL6 or ACSL5 or MEIKIN Closed in the default model.

57. MAR00397, EC 6.2.1.3
   AMP + linoleoyl-CoA + PPi -> ATP + CoA + linoleate  (cytosol)
   Genes: ACSL4 or ACSBG1 or ACSL3 or ACSBG2 or SLC27A2 or ACSL1 or ACSL6 or ACSL5 or MEIKIN
   Evidence: PMID 8584017 Closed in the default model.

58. MAR00401, EC 6.2.1.3
   AMP + gamma-linolenoyl-CoA + PPi <-> ATP + CoA + gamma-linolenate  (cytosol)
   Genes: ACSL4 or ACSBG1 or ACSL3 or ACSBG2 or SLC27A2 or ACSL1 or ACSL6 or ACSL5 or MEIKIN
   Evidence: PMID 8584017

59. MAR00405, EC 6.2.1.3
   AMP + dihomo-gamma-linolenoyl-CoA + PPi <-> ATP + CoA + dihomo-gamma-linolenate  (cytosol)
   Genes: ACSL4 or ACSBG1 or ACSL3 or ACSBG2 or SLC27A2 or ACSL1 or ACSL6 or ACSL5 or MEIKIN

60. MAR00409, EC 6.2.1.3
   AMP + arachidonyl-CoA + PPi -> arachidonate + ATP + CoA  (cytosol)
   Genes: ACSL4 or ACSBG1 or ACSL3 or ACSBG2 or SLC27A2 or ACSL1 or ACSL6 or ACSL5 or MEIKIN
   Evidence: PMID 8584017, 12525535, 11889465 Closed in the default model.

61. MAR00413, EC 6.2.1.3
   (7Z,10Z,13Z,16Z)-docosatetraenoyl-CoA + AMP + PPi <-> adrenic acid + ATP + CoA  (cytosol)
   Genes: ACSL4 or ACSBG1 or ACSL3 or ACSBG2 or SLC27A2 or ACSL1 or ACSL6 or ACSL5 or MEIKIN

62. MAR00417, EC 6.2.1.3
   (9Z,12Z,15Z,18Z)-TTA + ATP + CoA <-> (9Z,12Z,15Z,18Z)-tetracosatetraenoyl-CoA + AMP + PPi  (cytosol)
   Genes: ACSL4 or ACSBG1 or ACSL3 or ACSBG2 or SLC27A2 or ACSL1 or ACSL6 or ACSL5 or MEIKIN

63. MAR00421, EC 6.2.1.3
   (6Z,9Z,12Z,15Z,18Z)-TPA + ATP + CoA <-> (6Z,9Z,12Z,15Z,18Z)-tetracosapentaenoyl-CoA + AMP + PPi  (cytosol)
   Genes: ACSL4 or ACSBG1 or ACSL3 or ACSBG2 or SLC27A2 or ACSL1 or ACSL6 or ACSL5 or MEIKIN
   Evidence: PMID 10479480, 9784915, 10479480, 9784915

64. MAR00425, EC 6.2.1.3
   (4Z,7Z,10Z,13Z,16Z)-DPA + ATP + CoA <-> (4Z,7Z,10Z,13Z,16Z)-docosapentaenoyl-CoA + AMP + PPi  (cytosol)
   Genes: ACSL4 or ACSBG1 or ACSL3 or ACSBG2 or SLC27A2 or ACSL1 or ACSL6 or ACSL5 or MEIKIN

65. MAR00429, EC 6.2.1.3
   (11Z,14Z)-eicosadienoic acid + ATP + CoA <-> (11Z,14Z)-eicosadienoyl-CoA + AMP + PPi  (cytosol)
   Genes: ACSL4 or ACSBG1 or ACSL3 or ACSBG2 or SLC27A2 or ACSL1 or ACSL6 or ACSL5 or MEIKIN

66. MAR00433, EC 6.2.1.3
   (13Z,16Z)-docosadienoic acid + ATP + CoA -> (13Z,16Z)-docosadienoyl-CoA + AMP + PPi  (cytosol)
   Genes: ACSL4 or ACSBG1 or ACSL3 or ACSBG2 or SLC27A2 or ACSL1 or ACSL6 or ACSL5 or MEIKIN Closed in the default model.

67. MAR00437, EC 6.2.1.3
   10,13,16-docosatrienoyl-CoA + AMP + PPi -> 10,13,16-docosatriynoic acid + ATP + CoA  (cytosol)
   Genes: ACSL4 or ACSBG1 or ACSL3 or ACSBG2 or SLC27A2 or ACSL1 or ACSL6 or ACSL5 or MEIKIN Closed in the default model.